Rectum.out.p_ctg.gfa.seq.fa.len.circular.fa.143 (ParkinsonLab/ChickenGIT_modeling): ethylmalonyl-CoA pathway
Organism: an organism or community that the file does not name
9 reactions and 1 gene.

- NADP + (R)-3-Hydroxyacyl-CoA <-> H+ + NADPH + 3-Oxoacyl-CoA in the cytosol. (3R)-3-Hydroxyacyl-CoA:NADP+ oxidoreductase (EC 1.1.1.36), encoded by Rectum_out_p_ctg_gfa_seq_fa_len_circular_1121486_1120749.
- NAD + M_3_Hydroxybutyryl_CoA <-> 2 H+ + NADH + Acetoacetyl-CoA in the cytosol. 3_Hydroxybutyryl_CoA_reductase (EC 1.1.1.36), encoded by Rectum_out_p_ctg_gfa_seq_fa_len_circular_1121486_1120749.
- H+ + NADPH + Acetoacetyl-CoA -> NADP + (R)-3-Hydroxybutanoyl-CoA in the cytosol. (R)-3-Hydroxybutanoyl-CoA:NADP+ oxidoreductase (EC 1.1.1.36), encoded by Rectum_out_p_ctg_gfa_seq_fa_len_circular_1121486_1120749.
- 2 H+ + NADPH + Acetoacetyl-CoA -> NADP + 3-Hydroxybutanoyl-CoA in the cytosol. (S)-3-Hydroxybutanoyl-CoA:NADP+ oxidoreductase (EC 1.1.1.36), encoded by Rectum_out_p_ctg_gfa_seq_fa_len_circular_1121486_1120749.
- H+ + NADPH + 3-Oxodecanoyl-CoA <-> NADP + (R)-Hydroxydecanoyl-CoA in the cytosol. (3R)-3-Hydroxyacyl-CoA:NADP+ oxidoreductase (EC 1.1.1.36), encoded by Rectum_out_p_ctg_gfa_seq_fa_len_circular_1121486_1120749.
- H+ + NADPH + 3-Oxododecanoyl-CoA <-> NADP + (R)-3-Hydroxydodecanoyl-CoA in the cytosol. (R)-Hydroxyacyl-CoA:NADP oxidoreductase (EC 1.1.1.36), encoded by Rectum_out_p_ctg_gfa_seq_fa_len_circular_1121486_1120749.
- H+ + NADPH + 3-Oxotetradecanoyl-CoA <-> NADP + (R)-3-hydroxytetradecanoyl-coa in the cytosol. (3R)-3-Hydroxyacyl-CoA:NADP+ oxidoreductase (EC 1.1.1.36), encoded by Rectum_out_p_ctg_gfa_seq_fa_len_circular_1121486_1120749.
- H+ + NADPH + 3-Oxohexanoyl-CoA <-> NADP + (R)-Hydroxyhexanoyl-CoA in the cytosol. (3R)-3-Hydroxyacyl-CoA:NADP+ oxidoreductase (EC 1.1.1.36), encoded by Rectum_out_p_ctg_gfa_seq_fa_len_circular_1121486_1120749.
- H+ + NADPH + 3-Oxooctanoyl-CoA <-> NADP + (R)-Hydroxyoctanoyl-CoA in the cytosol. (3R)-3-Hydroxyacyl-CoA:NADP+ oxidoreductase (EC 1.1.1.36), encoded by Rectum_out_p_ctg_gfa_seq_fa_len_circular_1121486_1120749.